KBase model GCF_001011035.1: Nicotinate and nicotinamide metabolism
Organism: Streptomyces sp. CNQ-509
14 reactions and 15 genes.
The model file names no subsystems; reactions are grouped by the subsystem or pathway that their identifiers have in BiGG, VMH, KEGG or MetaCyc, so a group may be only a fragment of its pathway.

1. Nicotinamide ribonucleotide phosphohydrolase, EC 3.1.3.5
   H2O + Nicotinamide ribonucleotide => Phosphate + N-Ribosylnicotinamide  (cytosol)
   Genes: AA958_RS14025 and AA958_RS13560
   KEGG R02323

2. N-Ribosylnicotinamide:orthophosphate ribosyltransferase, EC 2.4.2.1
   Phosphate + N-Ribosylnicotinamide <=> H+ + Nicotinamide + Ribose 1-phosphate  (cytosol)
   Genes: AA958_RS22175
   KEGG R02294

3. Nicotinamide amidohydrolase, EC 3.5.1.19, 3.5.1.4
   H2O + Nicotinamide => NH3 + Niacin  (cytosol)
   Genes: AA958_RS18425 and AA958_RS10760
   KEGG R01268

4. Nicotinate D-ribonucleoside:orthophosphate ribosyltransferase, EC 2.4.2.1
   Phosphate + Nicotinate D-ribonucleoside <=> H+ + Niacin + Ribose 1-phosphate  (cytosol)
   Genes: AA958_RS22175
   KEGG R02295

5. Nicotinate D-ribonucleotide:diphosphate phosphoribosyltransferase, EC 2.4.2.11
   PPi + Nicotinate ribonucleotide <=> PRPP + Niacin  (cytosol)
   Genes: AA958_RS10755
   KEGG R01724

6. Nicotinate-nucleotide:pyrophosphate phosphoribosyltransferase (carboxylating), EC 2.4.2.19
   H+ + PRPP + Quinolinate => CO2 + PPi + Nicotinate ribonucleotide  (cytosol)
   Genes: AA958_RS18230
   KEGG R03348

7. Nicotinate D-ribonucleotide phosphohydrolase, EC 3.1.3.5
   H2O + Nicotinate ribonucleotide => Phosphate + Nicotinate D-ribonucleoside  (cytosol)
   Genes: AA958_RS14025 and AA958_RS13560
   KEGG R03346

8. ATP:nicotinamide-nucleotide adenylyltransferase, EC 2.7.7.1, 2.7.7.18
   ATP + Nicotinate ribonucleotide <=> PPi + Deamido-NAD  (cytosol)
   Genes: AA958_RS09480
   KEGG R03005

9. Deamido-NAD+:L-glutamine amido-ligase (AMP-forming), EC 6.3.5.1
   H2O + ATP + L-Glutamine + Deamido-NAD => NAD + PPi + AMP + L-Glutamate + 2 H+  (cytosol)
   Genes: AA958_RS07250
   KEGG R00257

10. deamido-NAD+:ammonia ligase (AMP-forming), EC 6.3.1.5, 6.3.5.1
   ATP + NH3 + Deamido-NAD => NAD + PPi + AMP + 2 H+  (cytosol)
   Genes: AA958_RS07250
   KEGG R00189

11. NADPH:NAD+ oxidoreductase (B-specific), EC 1.6.1.1, 1.6.1.2, 1.6.1.3
   NAD + NADPH <=> NADH + NADP  (cytosol)
   Genes: (AA958_RS02705 and AA958_RS02710) or AA958_RS02715
   KEGG R00112

12. ATP:NAD+ 2'-phosphotransferase, EC 2.7.1.23
   ATP + NAD <=> NADP + ADP + H+  (cytosol)
   Genes: AA958_RS04975
   KEGG R00104

13. L-aspartate:oxygen oxidoreductase, EC 1.4.3.16
   O2 + L-Aspartate => H2O2 + H+ + Iminoaspartate  (cytosol)
   Genes: AA958_RS18225
   KEGG R00481

14. glycerone phosphate:iminosuccinate alkyltransferase (cyclizing), EC 2.5.1.72
   Glycerone-phosphate + Iminoaspartate => 2 H2O + Phosphate + Quinolinate  (cytosol)
   Genes: AA958_RS06890
   KEGG R04292

Genes: AA958_RS06890, AA958_RS14025, AA958_RS13560, AA958_RS07250, AA958_RS18230, AA958_RS18425, AA958_RS10760, AA958_RS09480, AA958_RS22175, AA958_RS02705, AA958_RS02710, AA958_RS02715, AA958_RS10755, AA958_RS04975, AA958_RS18225